One subsystem of filtered-Reactions.tbl (DriesClose/Validation-PaRMMoSaHN), a genome-scale metabolic model of an organism or community that the file does not name: 8 reactions and 5 genes.

- 2-Oxoglutarate + L-Aspartate <-> L-Glutamate + Oxaloacetate in the cytosol. L-Aspartate:2-oxoglutarate aminotransferase (EC 2.6.1.1), encoded by EGBHEG_09735 or EGBHEG_10665.
- 2-Oxoglutarate + L-Phenylalanine <-> L-Glutamate + Phenylpyruvate in the cytosol. L-Phenylalanine:2-oxoglutarate aminotransferase (EC 2.6.1.1, 2.6.1.57, 2.6.1.27), encoded by EGBHEG_09735 or EGBHEG_10665.
- 2-Oxoglutarate + L-Tyrosine <-> L-Glutamate + p-hydroxyphenylpyruvate in the cytosol. L-Tyrosine:2-oxoglutarate aminotransferase (EC 2.6.1.1), encoded by EGBHEG_09735 or EGBHEG_10665.
- 2-Oxoglutarate + L-Cysteine <-> L-Glutamate + Mercaptopyruvate in the cytosol. L-Cysteine:2-oxoglutarate aminotransferase (EC 2.6.1.1), encoded by EGBHEG_09735 or EGBHEG_10665.
- 2-Oxoglutarate + L-Cysteate <-> L-Glutamate + 3-Sulfopyruvate in the cytosol. L-Cysteate:2-oxoglutarate aminotransferase (EC 2.6.1.1), encoded by EGBHEG_09735 or EGBHEG_10665.
- 2-Oxoglutarate + 3-Sulfinoalanine <-> L-Glutamate + 3-Sulfinopyruvate in the cytosol. 3-Sulfino-L-alanine:2-oxoglutarate aminotransferase (EC 2.6.1.1), encoded by EGBHEG_09735 or EGBHEG_10665.
- 2-Oxoglutarate + (2S,4R)-2-amino-4-hydroxypentanedioate <-> L-Glutamate + (2R)-2-hydroxy-4-oxopentanedioate in the cytosol. L-erythro-4-Hydroxyglutamate:2-oxoglutarate aminotransferase (EC 2.6.1.1), encoded by EGBHEG_09735 or EGBHEG_10665.
- L-Malate <-> H2O + Fumarate in the cytosol. (S)-malate hydro-lyase (fumarate-forming) (EC 4.2.1.2), encoded by EGBHEG_02865 or EGBHEG_15415 or EGBHEG_15620.

Subsystem: TCA cycle VIII (Chlamydia)